Amino sugar and nucleotide sugar metabolism - Rickettsia prowazekii Rp22
KEGG pathway rpq00520
Organism: Rickettsia prowazekii Rp22 (Prokaryotes > Bacteria > Alphaproteobacteria > Rickettsia)
Genes are placed on KEGG's reference pathway by orthology. The organism may not use every step.
Class: Metabolism > Glycan biosynthesis and metabolism

## Reactions
* N-Acetyl-alpha-D-glucosamine 1-phosphate => UDP-N-acetyl-alpha-D-glucosamine. UTP + N-Acetyl-alpha-D-glucosamine 1-phosphate <=> Diphosphate + UDP-N-acetyl-alpha-D-glucosamine (R00416, EC 2.7.7.23). Catalysed by UDP-N-acetylglucosamine pyrophosphorylase: glmU (rpr22_CDS444).
* UDP-N-acetyl-alpha-D-glucosamine => UDP-N-acetyl-3-(1-carboxyvinyl)-D-glucosamine. Phosphoenolpyruvate + UDP-N-acetyl-alpha-D-glucosamine <=> UDP-N-acetyl-3-(1-carboxyvinyl)-D-glucosamine + Orthophosphate (R00660, EC 2.5.1.7). Catalysed by UDP-N-acetylglucosamine 1-carboxyvinyltransferase: murA (rpr22_CDS557).
* UDP-N-acetyl-3-(1-carboxyvinyl)-D-glucosamine => UDP-N-acetylmuramate. UDP-N-acetylmuramate + NAD+ <=> UDP-N-acetyl-3-(1-carboxyvinyl)-D-glucosamine + NADH + H+ (R03191, EC 1.3.1.98). Catalysed by UDP-N-acetylmuramate dehydrogenase: murB (rpr22_CDS242).
* UDP-N-acetyl-3-(1-carboxyvinyl)-D-glucosamine => UDP-N-acetylmuramate. UDP-N-acetylmuramate + NADP+ <=> UDP-N-acetyl-3-(1-carboxyvinyl)-D-glucosamine + NADPH + H+ (R03192, EC 1.3.1.98). Catalysed by UDP-N-acetylmuramate dehydrogenase: murB.
* UDP-glucose => UDP-glucuronate. UDP-glucose + H2O + 2 NAD+ <=> UDP-glucuronate + 2 NADH + 2 H+ (R00286, EC 1.1.1.22). Catalysed by UDPglucose 6-dehydrogenase: udg (rpr22_CDS761).
* D-Mannose 6-phosphate <=> D-Mannose 1-phosphate (R01818, EC 5.4.2.8). Catalysed by phosphomannomutase: exoC (rpr22_CDS493).
* UDP-glucose <=> UDP-alpha-D-galactose (R00291, EC 5.1.3.2). Catalysed by UDP-glucose 4-epimerase: capD (rpr22_CDS326).
* UDP-N-acetyl-alpha-D-glucosamine <=> UDP-N-acetyl-D-mannosamine (R00420, EC 5.1.3.14). Catalysed by UDP-N-acetylglucosamine 2-epimerase (non-hydrolysing): rffE (rpr22_CDS327).
